Exopolysaccharide biosynthesis - Klebsiella variicola DX120E
KEGG pathway kvd00543
Organism: Klebsiella variicola DX120E (Prokaryotes > Bacteria > Enterobacteria > Klebsiella)
The steps and any description are KEGG's general ones. This genome's genes are matched to them by orthology.
Class: Metabolism > Glycan biosynthesis and metabolism

Genes:
- KR75_08950: undecaprenyl-phosphate alpha-N-acetylglucosaminyl 1-phosphate transferase [K02851; EC 2.7.8.33, 2.7.8.35]
- KR75_09005: lipopolysaccharide N-acetylmannosaminouronosyltransferase [K02852; EC 2.4.1.180]
- KR75_08995: 4-alpha-L-fucosyltransferase [K12582; EC 2.4.1.325]
- KR75_10105: poly-beta-1,6 N-acetyl-D-glucosamine synthase [K11936; EC 2.4.1.-]
- KR75_10100: poly-beta-1,6-N-acetyl-D-glucosamine biosynthesis protein PgaD [K11937]
- KR75_07365: serine O-acetyltransferase [K00640; EC 2.3.1.30]
- KR75_25920: serine acetyltransferase [K00640; EC 2.3.1.30]
